A KEGG organism pathway
Organism: Cupriavidus sp. P-10 (Prokaryotes > Bacteria > Betaproteobacteria > Cupriavidus)
Genes are placed on KEGG's reference pathway by orthology. The organism may not use every step.
Only part of this genome's gene assignments is listed here.

Reaction sequence 1:
1) 3-Phospho-D-glycerate <=> 3-Phosphonooxypyruvate. 3-Phospho-D-glycerate + NAD+ <=> 3-Phosphonooxypyruvate + NADH + H+ (R01513, EC 1.1.1.95). Catalysed by D-3-phosphoglycerate dehydrogenase / 2-oxoglutarate reductase: CTP10_R70380.
2) 3-Phosphonooxypyruvate <=> O-Phospho-L-serine. O-Phospho-L-serine + 2-Oxoglutarate <=> 3-Phosphonooxypyruvate + L-Glutamate (R04173, EC 2.6.1.52). Catalysed by phosphoserine aminotransferase: serC (CTP10_R07430).
3) O-Phospho-L-serine => L-Serine. O-Phospho-L-serine + H2O <=> L-Serine + Orthophosphate (R00582, EC 3.1.3.3). Catalysed by phosphoserine phosphatase: serB (CTP10_R12650).

Reaction sequence 2:
1) Glycine + Lipoylprotein <=> [Protein]-S8-aminomethyldihydrolipoyllysine + CO2 (R03425, EC 1.4.4.2). Catalysed by glycine cleavage system P protein (glycine dehydrogenase): gcvP (CTP10_R33040).
2) [Protein]-S8-aminomethyldihydrolipoyllysine + Tetrahydrofolate <=> Dihydrolipoylprotein + 5,10-Methylenetetrahydrofolate + Ammonia (R04125, EC 2.1.2.10). Catalysed by glycine cleavage system T protein (aminomethyltransferase): gcvT (CTP10_R33020), gcvT (CTP10_R72790).
3) Dihydrolipoylprotein => Lipoylprotein. Dihydrolipoylprotein + NAD+ <=> Lipoylprotein + NADH + H+ (R03815, EC 1.8.1.4). Catalysed by dihydrolipoyl dehydrogenase: CTP10_R43770, CTP10_R66140.
4) From the substrate of step 2: Glycine + Tetrahydrofolate => Ammonia + 5,10-Methylenetetrahydrofolate. Glycine + Tetrahydrofolate + NAD+ <=> 5,10-Methylenetetrahydrofolate + Ammonia + CO2 + NADH + H+ (R01221, EC 1.4.1.27). Catalysed by glycine cleavage system P protein (glycine dehydrogenase): gcvP; dihydrolipoyl dehydrogenase: CTP10_R43770, CTP10_R66140; glycine cleavage system T protein (aminomethyltransferase): gcvT; glycine cleavage system H protein: gcvH (CTP10_R33030).

Further reactions:
- 4-Phospho-L-aspartate => L-Aspartate 4-semialdehyde. L-Aspartate 4-semialdehyde + Orthophosphate + NADP+ <=> 4-Phospho-L-aspartate + NADPH + H+ (R02291, EC 1.2.1.11). Catalysed by aspartate-semialdehyde dehydrogenase: asd (CTP10_R22930).
- L-Serine => Pyruvate. L-Serine <=> Pyruvate + Ammonia (R00220, EC 4.3.1.17, 4.3.1.19). Catalysed by L-serine dehydratase: CTP10_R33050; threonine dehydratase: ilvA (CTP10_R03780), ilvA (CTP10_R23720).
- Glycine <=> L-2-Amino-3-oxobutanoic acid. Acetyl-CoA + Glycine <=> CoA + L-2-Amino-3-oxobutanoic acid (R00371, EC 2.3.1.29). Catalysed by glycine C-acetyltransferase: kbl (CTP10_R40380).
- L-Threonine => 2-Oxobutanoate. L-Threonine <=> 2-Oxobutanoate + Ammonia (R00996, EC 4.3.1.19). Catalysed by threonine dehydratase: ilvA.
- D-Serine <=> Pyruvate. D-Serine <=> Pyruvate + Ammonia (R00221, EC 4.3.1.18). Catalysed by D-serine dehydratase: CTP10_R28800.
- L-Serine => L-Tryptophan. L-Serine + Indoleglycerol phosphate <=> L-Tryptophan + D-Glyceraldehyde 3-phosphate + H2O (R02722, EC 4.2.1.20). Catalysed by tryptophan synthase beta chain: trpB (CTP10_R22890).
- D-Glycerate => 2-Phospho-D-glycerate. D-Glycerate + ATP <=> 2-Phospho-D-glycerate + ADP (R08572, EC 2.7.1.165). Catalysed by glycerate 2-kinase: CTP10_R04270, CTP10_R32800.
- 2-Phospho-D-glycerate <=> 3-Phospho-D-glycerate (R01518, EC 5.4.2.11). Catalysed by 2,3-bisphosphoglycerate-dependent phosphoglycerate mutase: gpmA (CTP10_R02750), gpmA (CTP10_R46900), gpmA (CTP10_R70600).

This pathway is Glycine, serine and threonine metabolism - Cupriavidus sp. P-10.
KEGG pathway cupp00260
Class: Metabolism > Amino acid metabolism

Modules complete in this genome:
- Serine biosynthesis, glycerate-3P => serine (M00020)
- Glycine cleavage system (M00621)
- Betaine degradation, bacteria, betaine => pyruvate (M00975)
